Pyruvate metabolism in Sinorhizobium meliloti 1021
Subsystem of Sinorhizobium_meliloti_1021_SEED_model (diCenzo-GC/S_meliloti_TnSeq_redundancy), a genome-scale metabolic model of Sinorhizobium meliloti 1021. It holds 10 reactions and 16 genes.
The model file names no subsystems; reactions are grouped by the subsystem or pathway that their identifiers have in BiGG, VMH, KEGG or MetaCyc, so a group may be only a fragment of its pathway.

reaction | equation | compartment | EC | gene rule | PMID
rxn01834_c0: S Lactoylglutathione methylglyoxal lyase isomerizing | (R)-S-Lactoylglutathione <-> GSH + 2-Oxopropanal | cytosol_0 | 4.4.1.5 | smc00290 | -
rxn01053_c0: (S)-lactaldehyde:NAD+ oxidoreductase | L-Lactaldehyde + H2O + NAD <-> 2 H+ + L-Lactate + NADH | cytosol_0 | 1.2.1.21 | (smc04385 or smb20891) or (smc02322 and smc02322) | -
rxn00145_c0: (S)-Lactate:ferricytochrome-c 2-oxidoreductase | L-Lactate + 2 Cytochrome c3+ <-> 2 H+ + Pyruvate + 2 Cytochrome c2+ | cytosol_0 | 1.1.2.3 | smc01740 or smc01712 or smb20850 | -
rxn00151_c0: ATP:pyruvate,orthophosphate phosphotransferase | H+ + ATP + Pyruvate + Phosphate <-> AMP + PPi + Phosphoenolpyruvate | cytosol_0 | 2.7.9.1 | smc00025 | -
rxn00146: (R)-Lactate:ferricytochrome-c 2-oxidoreductase | Cytochrome c3+ + D-Lactate <-> Pyruvate + H+ + Cytochrome c2+ | cytosol_0 | 1.1.2.4 | smc01455 | -
rxn00330_c0: L-Malate glyoxylate-lyase (CoA-acetylating) | H2O + Glyoxalate + Acetyl-CoA -> L-Malate + H+ + CoA | cytosol_0 | 2.3.3.9 | smc02581 | -
rxn00161_c0: (S)-Malate:NADP+ oxidoreductase(oxaloacetate-decarboxylating) | L-Malate + NADP -> Pyruvate + CO2 + NADPH | cytosol_0 | 4.1.1.3 | smc01126 | -
rxn00159_c0: (S)-Malate:NADP+ oxidoreductase(oxaloacetate-decarboxylating) | L-Malate + NAD -> Pyruvate + CO2 + NADH | cytosol_0 | 4.1.1.3 | smc00169 | -
rxn01274_c0: S-(2-Hydroxyacyl)glutathione hydrolase | H2O + (R)-S-Lactoylglutathione -> H+ + GSH + D-Lactate | cytosol_0 | 3.1.2.6 | smc00708 or smb20991 or smb20992 | -
rxn00227_c0: Acetyl phosphate phosphohydrolase | Acetylphosphate + H2O -> 2 H+ + Phosphate + Acetate | cytosol_0 | 3.6.1.7 | smb20590 | -

Genes: smc00290, smc04385, smb20891, smc02322, smc02581, smc00708, smb20991, smb20992, smc01126, smb20590, smc01740, smc01712, smb20850, smc00169, smc00025, smc01455